Metabolic pathways - Bradyrhizobium sp. 62B (part 2 of 5)
KEGG pathway bray01100
Organism: Bradyrhizobium sp. 62B (Prokaryotes > Bacteria > Alphaproteobacteria > Bradyrhizobium)
Genes are placed on KEGG's reference pathway by orthology. The organism may not use every step.
Only part of this genome's gene assignments is listed here.

[Citrate cycle, first carbon oxidation, oxaloacetate => 2-oxoglutarate (module M00010, complete in this genome)]
2) Citrate <=> Isocitrate. Citrate <=> cis-Aconitate + H2O (R01325, EC 4.2.1.3). Catalysed by aconitate hydratase A / 2-methylisocitrate dehydratase: acnA (ML401_00885). Then: Isocitrate <=> cis-Aconitate + H2O (R01900, EC 4.2.1.3). Catalysed by aconitate hydratase A / 2-methylisocitrate dehydratase: acnA. Alternatively: Citrate <=> Isocitrate (R01324, EC 4.2.1.3). Catalysed by aconitate hydratase A / 2-methylisocitrate dehydratase: acnA.
3) Isocitrate <=> 2-Oxoglutarate. Isocitrate + NADP+ <=> Oxalosuccinate + NADPH + H+ (R01899, EC 1.1.1.42). Catalysed by isocitrate dehydrogenase: ML401_21910. Then: Oxalosuccinate <=> 2-Oxoglutarate + CO2 (R00268, EC 1.1.1.42). Catalysed by isocitrate dehydrogenase: ML401_21910. Alternatively: Isocitrate + NADP+ <=> 2-Oxoglutarate + CO2 + NADPH + H+ (R00267, EC 1.1.1.42). Catalysed by isocitrate dehydrogenase: ML401_21910.

[Glyoxylate cycle (module M00012, complete in this genome)]
1) Acetyl-CoA + Oxaloacetate <=> Citrate. Reaction R00351.
2) Citrate <=> cis-Aconitate. Reaction R01325 (acnA), as in step 2 of module M00010.
3) cis-Aconitate <=> Isocitrate. Reaction R01900 (acnA), as in step 2 of module M00010.
4) Isocitrate <=> Glyoxylate. Isocitrate <=> Succinate + Glyoxylate (R00479, EC 4.1.3.1). Catalysed by isocitrate/methylisocitrate lyase: ML401_07510.
5) Acetyl-CoA + Glyoxylate <=> (S)-Malate. (S)-Malate + CoA <=> Acetyl-CoA + H2O + Glyoxylate (R00472, EC 2.3.3.9). Catalysed by malate synthase: ML401_30180. Alternatively: L-Malyl-CoA <=> Acetyl-CoA + Glyoxylate (R00473, EC 4.1.3.24). Catalysed by malyl-CoA/(S)-citramalyl-CoA lyase: ML401_05185. Then: L-Malyl-CoA + H2O <=> (S)-Malate + CoA (R10612).
6) (S)-Malate <=> Oxaloacetate. (S)-Malate + NAD+ <=> Oxaloacetate + NADH + H+ (R00342, EC 1.1.1.37). Catalysed by malate dehydrogenase: mdh (ML401_00935).

[Trehalose biosynthesis, D-glucose-1P => trehalose (module M00565, complete in this genome)]
1) D-Glucose 1-phosphate <=> ADP-glucose. ATP + D-Glucose 1-phosphate <=> Diphosphate + ADP-glucose (R00948, EC 2.7.7.27). Catalysed by glucose-1-phosphate adenylyltransferase: glgC (ML401_26285).
2) ADP-glucose <=> Amylose. ADP-glucose + Amylose <=> ADP + Amylose (R02421, EC 2.4.1.21). Catalysed by starch synthase: glgA (ML401_09270), glgA (ML401_18570), glgA (ML401_26290).
3) Amylose <=> Starch (R02110, EC 2.4.1.18). Catalysed by 1,4-alpha-glucan branching enzyme: glgB (ML401_27770).
4) Starch <=> Maltodextrin. Starch + n H2O <=> (n+1) Maltodextrin (R11261, EC 3.2.1.68). Catalysed by isoamylase: glgX (ML401_18585), glgX (ML401_27775).
5) Maltodextrin <=> 1-alpha-D-[(1->4)-alpha-D-Glucosyl](n-1)-alpha-D-glucopyranoside (R01824, EC 5.4.99.15). Catalysed by (1->4)-alpha-D-glucan 1-alpha-D-glucosylmutase: treY (ML401_27785).
6) 1-alpha-D-[(1->4)-alpha-D-Glucosyl](n-1)-alpha-D-glucopyranoside <=> alpha,alpha-Trehalose. 1-alpha-D-[(1->4)-alpha-D-Glucosyl](n-1)-alpha-D-glucopyranoside + H2O <=> alpha,alpha-Trehalose + Maltodextrin (R11256, EC 3.2.1.141). Catalysed by maltooligosyltrehalose trehalohydrolase: treZ (ML401_18565), treZ (ML401_27780).

[Citrate cycle, second carbon oxidation, 2-oxoglutarate => oxaloacetate (module M00011, complete in this genome)]
1) 2-Oxoglutarate + Enzyme N6-(lipoyl)lysine => [Dihydrolipoyllysine-residue succinyltransferase] S-succinyldihydrolipoyllysine. Reaction R00621 then R03316 or R01700.
2) [Dihydrolipoyllysine-residue succinyltransferase] S-succinyldihydrolipoyllysine => Succinyl-CoA + Enzyme N6-(dihydrolipoyl)lysine. Succinyl-CoA + Enzyme N6-(dihydrolipoyl)lysine <=> CoA + [Dihydrolipoyllysine-residue succinyltransferase] S-succinyldihydrolipoyllysine (R02570, EC 2.3.1.61). Catalysed by 2-oxoglutarate dehydrogenase E2 component (dihydrolipoamide succinyltransferase): odhB (ML401_00960).
3) Enzyme N6-(dihydrolipoyl)lysine <=> Enzyme N6-(lipoyl)lysine. Enzyme N6-(dihydrolipoyl)lysine + NAD+ <=> Enzyme N6-(lipoyl)lysine + NADH + H+ (R07618, EC 1.8.1.4). Catalysed by dihydrolipoyl dehydrogenase: lpdA (ML401_00970), lpdA (ML401_15075).
4) Succinyl-CoA <=> Succinate. ATP + Succinate + CoA <=> ADP + Orthophosphate + Succinyl-CoA (R00405, EC 6.2.1.5). Catalysed by succinyl-CoA synthetase alpha subunit: sucD (ML401_00950); succinyl-CoA synthetase beta subunit: sucC (ML401_00940).
5) Succinate <=> Fumarate. Quinone + Succinate <=> Hydroquinone + Fumarate (R02164, EC 1.3.5.1). Catalysed by succinate dehydrogenase flavoprotein subunit: sdhA (ML401_00620), sdhA (ML401_26130); succinate dehydrogenase cytochrome b subunit: sdhC (ML401_00630); succinate dehydrogenase membrane anchor subunit: sdhD (ML401_00625).
6) Fumarate <=> (S)-Malate. (S)-Malate <=> Fumarate + H2O (R01082, EC 4.2.1.2). Catalysed by fumarate hydratase, class II: fumC (ML401_26575).
7) (S)-Malate <=> Oxaloacetate. Reaction R00342 (mdh), as in step 6 of module M00012.

[Gluconeogenesis, oxaloacetate => fructose-6P (module M00003, complete in this genome)]
1) Oxaloacetate <=> Phosphoenolpyruvate. Reaction R00431 or R00726 or R00341.
2) Phosphoenolpyruvate <=> 2-Phospho-D-glycerate. 2-Phospho-D-glycerate <=> Phosphoenolpyruvate + H2O (R00658, EC 4.2.1.11). Catalysed by enolase 1/2/3: eno (ML401_15010).
3) 2-Phospho-D-glycerate <=> 3-Phospho-D-glycerate. Reaction R01518.
4) 3-Phospho-D-glycerate <=> 3-Phospho-D-glyceroyl phosphate. Reaction R01512.
5) 3-Phospho-D-glyceroyl phosphate <=> D-Glyceraldehyde 3-phosphate. D-Glyceraldehyde 3-phosphate + Orthophosphate + NAD+ <=> 3-Phospho-D-glyceroyl phosphate + NADH + H+ (R01061, EC 1.2.1.12). Catalysed by glyceraldehyde 3-phosphate dehydrogenase (phosphorylating): gap (ML401_29940).
6) D-Glyceraldehyde 3-phosphate <=> Glycerone phosphate (R01015, EC 5.3.1.1). Catalysed by triosephosphate isomerase (TIM): tpiA (ML401_14955).
7) Glycerone phosphate + D-Glyceraldehyde 3-phosphate <=> D-Fructose 1,6-bisphosphate. D-Fructose 1,6-bisphosphate <=> Glycerone phosphate + D-Glyceraldehyde 3-phosphate (R01068, EC 4.1.2.13). Catalysed by fructose-bisphosphate aldolase, class II: fba (ML401_08210), fba (ML401_29950).
8) D-Fructose 1,6-bisphosphate <=> D-Fructose 6-phosphate. D-Fructose 1,6-bisphosphate + H2O <=> D-Fructose 6-phosphate + Orthophosphate (R00762, EC 3.1.3.11). Catalysed by fructose-1,6-bisphosphatase II / sedoheptulose-1,7-bisphosphatase: glpX (ML401_17135).

[Pentose phosphate pathway, oxidative phase, glucose-6P => ribulose-5P (module M00006, complete in this genome)]
1) beta-D-Glucose 6-phosphate <=> D-Glucono-1,5-lactone 6-phosphate. beta-D-Glucose 6-phosphate + NADP+ <=> D-Glucono-1,5-lactone 6-phosphate + NADPH + H+ (R02736, EC 1.1.1.363, 1.1.1.49). Catalysed by glucose-6-phosphate 1-dehydrogenase: zwf (ML401_27725). Alternatively: beta-D-Glucose 6-phosphate + NAD+ <=> D-Glucono-1,5-lactone 6-phosphate + NADH + H+ (R10907, EC 1.1.1.363). Catalysed by glucose-6-phosphate 1-dehydrogenase: zwf.
2) D-Glucono-1,5-lactone 6-phosphate <=> 6-Phospho-D-gluconate. D-Glucono-1,5-lactone 6-phosphate + H2O <=> 6-Phospho-D-gluconate (R02035, EC 3.1.1.31). Catalysed by 6-phosphogluconolactonase: pgl (ML401_27730).
3) 6-Phospho-D-gluconate <=> D-Ribulose 5-phosphate. 6-Phospho-D-gluconate + NADP+ <=> D-Ribulose 5-phosphate + CO2 + NADPH + H+ (R01528, EC 1.1.1.44). Catalysed by 6-phosphogluconate dehydrogenase: gnd (ML401_27720). Alternatively: 6-Phospho-D-gluconate + NAD+ <=> D-Ribulose 5-phosphate + CO2 + NADH + H+ (R10221, EC 1.1.1.343). Catalysed by 6-phosphogluconate dehydrogenase: gnd.

[Coenzyme A biosynthesis, pantothenate => CoA (module M00120, complete in this genome)]
1) Pantothenate <=> D-4'-Phosphopantothenate. ATP + Pantothenate <=> ADP + D-4'-Phosphopantothenate (R03018, EC 2.7.1.33). Catalysed by type I pantothenate kinase: coaA (ML401_34705).
2) D-4'-Phosphopantothenate <=> (R)-4'-Phosphopantothenoyl-L-cysteine. CTP + D-4'-Phosphopantothenate + L-Cysteine <=> CMP + Diphosphate + (R)-4'-Phosphopantothenoyl-L-cysteine (R04231, EC 6.3.2.5). Catalysed by phosphopantothenoylcysteine decarboxylase / phosphopantothenate---cysteine ligase: coaBC (ML401_34195).
3) (R)-4'-Phosphopantothenoyl-L-cysteine <=> Pantetheine 4'-phosphate. (R)-4'-Phosphopantothenoyl-L-cysteine <=> Pantetheine 4'-phosphate + CO2 (R03269, EC 4.1.1.36). Catalysed by phosphopantothenoylcysteine decarboxylase / phosphopantothenate---cysteine ligase: coaBC.
4) Pantetheine 4'-phosphate <=> Dephospho-CoA. ATP + Pantetheine 4'-phosphate <=> Diphosphate + Dephospho-CoA (R03035, EC 2.7.7.3). Catalysed by pantetheine-phosphate adenylyltransferase: coaD (ML401_15470).
5) Dephospho-CoA <=> CoA. ATP + Dephospho-CoA <=> ADP + CoA (R00130, EC 2.7.1.24). Catalysed by dephospho-CoA kinase: coaE (ML401_34790).

[Denitrification, nitrate => nitrogen (module M00529, complete in this genome)]
1) Nitrate <=> Nitrite. Nitrite + Acceptor + H2O <=> Nitrate + Reduced acceptor (R00798, EC 1.7.99.-). Catalysed by nitrate reductase (cytochrome): napA (ML401_29060).
* Alternative to step 1: Nitrate <=> Nitrite. 2 Ferrocytochrome + Nitrate <=> 2 Ferricytochrome + Nitrite + H2O (R03071, EC 1.9.6.1). Catalysed by nitrate reductase (cytochrome): napA.
2) Nitrite <=> Nitric oxide. Nitric oxide + H2O + Ferricytochrome c <=> Nitrite + Ferrocytochrome c + H+ (R00783, EC 1.7.2.1). Catalysed by nitrite reductase (NO-forming): nirK (ML401_29290). Alternatively: Nitric oxide + H2O + Oxidized azurin <=> Nitrite + Reduced azurin + H+ (R00785, EC 1.7.2.1). Catalysed by nitrite reductase (NO-forming): nirK.
3) Nitric oxide <=> Nitrous oxide. Reaction R00294.
4) Nitrous oxide <=> Nitrogen. Nitrogen + 2 Ferricytochrome c + H2O <=> Nitrous oxide + 2 Ferrocytochrome c + 2 H+ (R02804, EC 1.7.2.4). Catalysed by nitrous-oxide reductase: nosZ (ML401_16255).

[ADP-LDmanHep biosynthesis, sedoheptulose-7P => ADP-LDmanHep (module M00064, complete in this genome)]
1) Sedoheptulose 7-phosphate <=> D-glycero-beta-D-manno-Heptose 7-phosphate. Reaction R05645.
2) D-glycero-beta-D-manno-Heptose 7-phosphate <=> D-glycero-beta-D-manno-Heptose 1,7-bisphosphate. ATP + D-glycero-beta-D-manno-Heptose 7-phosphate <=> ADP + D-glycero-beta-D-manno-Heptose 1,7-bisphosphate (R05646, EC 2.7.1.167). Catalysed by D-beta-D-heptose 7-phosphate kinase / D-beta-D-heptose 1-phosphate adenosyltransferase: rfaE1 (ML401_22840).
3) D-glycero-beta-D-manno-Heptose 1,7-bisphosphate <=> D-glycero-beta-D-manno-Heptose 1-phosphate. D-glycero-beta-D-manno-Heptose 1,7-bisphosphate + H2O <=> D-glycero-beta-D-manno-Heptose 1-phosphate + Orthophosphate (R05647, EC 3.1.3.82). Catalysed by D-glycero-D-manno-heptose 1,7-bisphosphate phosphatase: ML401_23040.
4) D-glycero-beta-D-manno-Heptose 1-phosphate <=> ADP-D-glycero-beta-D-manno-heptose. ATP + D-glycero-beta-D-manno-Heptose 1-phosphate <=> Diphosphate + ADP-D-glycero-beta-D-manno-heptose (R05644, EC 2.7.7.70). Catalysed by D-beta-D-heptose 7-phosphate kinase / D-beta-D-heptose 1-phosphate adenosyltransferase: rfaE1.
5) ADP-D-glycero-beta-D-manno-heptose <=> ADP-L-glycero-beta-D-manno-heptose (R05176, EC 5.1.3.20). Catalysed by ADP-L-glycero-D-manno-heptose 6-epimerase: rfaD (ML401_22845).

[Biotin biosynthesis, pimeloyl-ACP/CoA => biotin (module M00123, complete in this genome)]
1) Pimeloyl-[acyl-carrier protein] <=> 8-Amino-7-oxononanoate. Pimeloyl-[acyl-carrier protein] + L-Alanine <=> 8-Amino-7-oxononanoate + Acyl-carrier protein + CO2 (R10124, EC 2.3.1.47). Catalysed by 8-amino-7-oxononanoate synthase: ML401_37955.
2) New starting compound: Pimeloyl-CoA <=> 8-Amino-7-oxononanoate. Pimeloyl-CoA + L-Alanine <=> 8-Amino-7-oxononanoate + CoA + CO2 (R03210, EC 2.3.1.47). Catalysed by 8-amino-7-oxononanoate synthase: ML401_37955.
3) 8-Amino-7-oxononanoate <=> 7,8-Diaminononanoate. Reaction R03231.
4) 7,8-Diaminononanoate <=> Dethiobiotin. ATP + 7,8-Diaminononanoate + CO2 <=> ADP + Orthophosphate + Dethiobiotin (R03182, EC 6.3.3.3). Catalysed by dethiobiotin synthetase: bioD (ML401_37950).
5) Dethiobiotin <=> Biotin. Dethiobiotin + Sulfur donor + 2 S-Adenosyl-L-methionine + 2 e- + 2 H+ <=> Biotin + 2 L-Methionine + 2 5'-Deoxyadenosine (R01078, EC 2.8.1.6). Catalysed by biotin synthase: bioB (ML401_37965).

[Glycine cleavage system (module M00621, complete in this genome)]
1) Glycine + Lipoylprotein <=> [Protein]-S8-aminomethyldihydrolipoyllysine + CO2 (R03425, EC 1.4.4.2). Catalysed by glycine cleavage system P protein (glycine dehydrogenase): gcvP (ML401_21940).
2) [Protein]-S8-aminomethyldihydrolipoyllysine + Tetrahydrofolate <=> Dihydrolipoylprotein + 5,10-Methylenetetrahydrofolate + Ammonia (R04125, EC 2.1.2.10). Catalysed by glycine cleavage system T protein (aminomethyltransferase): gcvT (ML401_21930).
3) Dihydrolipoylprotein <=> Lipoylprotein. Dihydrolipoylprotein + NAD+ <=> Lipoylprotein + NADH + H+ (R03815, EC 1.8.1.4). Catalysed by dihydrolipoyl dehydrogenase: lpdA.
4) From the substrate of step 2: Glycine + Tetrahydrofolate <=> Ammonia + 5,10-Methylenetetrahydrofolate. Glycine + Tetrahydrofolate + NAD+ <=> 5,10-Methylenetetrahydrofolate + Ammonia + CO2 + NADH + H+ (R01221, EC 1.4.1.27). Catalysed by glycine cleavage system P protein (glycine dehydrogenase): gcvP; dihydrolipoyl dehydrogenase: lpdA; glycine cleavage system T protein (aminomethyltransferase): gcvT; glycine cleavage system H protein: gcvH (ML401_21935).

[dTDP-L-Rha biosynthesis, Glc-1P => dTDP-L-Rha (module M00793, complete in this genome)]
1) D-Glucose 1-phosphate <=> dTDP-glucose. dTTP + D-Glucose 1-phosphate <=> Diphosphate + dTDP-glucose (R02328, EC 2.7.7.24). Catalysed by glucose-1-phosphate thymidylyltransferase: rfbA (ML401_19255).
2) dTDP-glucose <=> dTDP-4-oxo-6-deoxy-D-glucose. dTDP-glucose <=> dTDP-4-oxo-6-deoxy-D-glucose + H2O (R06513, EC 4.2.1.46). Catalysed by dTDP-glucose 4,6-dehydratase: rfbB (ML401_19265).
3) dTDP-4-oxo-6-deoxy-D-glucose <=> dTDP-4-dehydro-beta-L-rhamnose (R06514, EC 5.1.3.13). Catalysed by dTDP-4-dehydrorhamnose 3,5-epimerase: rfbC (ML401_08180), rfbC (ML401_19270).
4) dTDP-4-dehydro-beta-L-rhamnose <=> dTDP-L-rhamnose. dTDP-L-rhamnose + NADP+ <=> dTDP-4-dehydro-beta-L-rhamnose + NADPH + H+ (R02777, EC 1.1.1.133). Catalysed by dTDP-4-dehydrorhamnose reductase: rfbD (ML401_19260).

[Lipoic acid biosynthesis, plants and bacteria, octanoyl-ACP => dihydrolipoyl-E2/H (module M00881, complete in this genome)]
1) Octanoyl-[acp] <=> [Lipoyl-carrier protein E2]-N6-octanoyl-L-lysine. Octanoyl-[acp] + Lipoyl-carrier protein E2 <=> [Lipoyl-carrier protein E2]-N6-octanoyl-L-lysine + Acyl-carrier protein (R12427, EC 2.3.1.181). Catalysed by lipoyl(octanoyl) transferase: lipB (ML401_13195).
2) [Lipoyl-carrier protein E2]-N6-octanoyl-L-lysine <=> Enzyme N6-(dihydrolipoyl)lysine. [Lipoyl-carrier protein E2]-N6-octanoyl-L-lysine + [Fe-S] cluster scaffold protein carrying a [4Fe-4S]2+ cluster + 2 S-Adenosyl-L-methionine + 2 Reduced [2Fe-2S] ferredoxin + 8 H+ <=> Enzyme N6-(dihydrolipoyl)lysine + [Fe-S] cluster scaffold protein + 2 Hydrogen sulfide + 4 Fe2+ + 2 L-Methionine + 2 5'-Deoxyadenosine + 2 Oxidized [2Fe-2S] ferredoxin (R12423, EC 2.8.1.8). Catalysed by lipoyl synthase: lipA (ML401_16460).
3) From the substrate of step 1: Octanoyl-[acp] <=> [Glycine cleavage system H]-N6-octanoyl-L-lysine. Octanoyl-[acp] + Glycine cleavage system H <=> [Glycine cleavage system H]-N6-octanoyl-L-lysine + Acyl-carrier protein (R12428, EC 2.3.1.181). Catalysed by lipoyl(octanoyl) transferase: lipB.
4) [Glycine cleavage system H]-N6-octanoyl-L-lysine <=> Dihydrolipoylprotein. [Glycine cleavage system H]-N6-octanoyl-L-lysine + [Fe-S] cluster scaffold protein carrying a [4Fe-4S]2+ cluster + 2 S-Adenosyl-L-methionine + 2 Reduced [2Fe-2S] ferredoxin + 8 H+ <=> Dihydrolipoylprotein + [Fe-S] cluster scaffold protein + 2 Hydrogen sulfide + 4 Fe2+ + 2 L-Methionine + 2 5'-Deoxyadenosine + 2 Oxidized [2Fe-2S] ferredoxin (R12424, EC 2.8.1.8). Catalysed by lipoyl synthase: lipA.

[Pantothenate biosynthesis, valine/L-aspartate => pantothenate (module M00119, complete in this genome)]
1) L-Valine <=> 3-Methyl-2-oxobutanoic acid. Reaction R01214 (ML401_01870), as in step 5 of module M00019.
2) 3-Methyl-2-oxobutanoic acid <=> 2-Dehydropantoate. 5,10-Methylenetetrahydrofolate + 3-Methyl-2-oxobutanoic acid + H2O <=> Tetrahydrofolate + 2-Dehydropantoate (R01226, EC 2.1.2.11). Catalysed by 3-methyl-2-oxobutanoate hydroxymethyltransferase: panB (ML401_37080), panB (ML401_37935).
3) 2-Dehydropantoate <=> (R)-Pantoate. Reaction R02472.
4) New starting compound: L-Aspartate <=> beta-Alanine. Reaction R00489.
5) (R)-Pantoate + beta-Alanine <=> Pantothenate. ATP + (R)-Pantoate + beta-Alanine <=> AMP + Diphosphate + Pantothenate (R02473, EC 6.3.2.1). Catalysed by pantoate--beta-alanine ligase: panC (ML401_13345), panC (ML401_37075), panC (ML401_37930).

[Leucine biosynthesis, 2-oxoisovalerate => 2-oxoisocaproate (module M00432, complete in this genome)]
1) 3-Methyl-2-oxobutanoic acid + Acetyl-CoA <=> alpha-Isopropylmalate. alpha-Isopropylmalate + CoA <=> Acetyl-CoA + 3-Methyl-2-oxobutanoic acid + H2O (R01213, EC 2.3.3.13). Catalysed by 2-isopropylmalate synthase: cimA (ML401_12235).
2) alpha-Isopropylmalate => (2R,3S)-3-Isopropylmalate. alpha-Isopropylmalate <=> 2-Isopropylmaleate + H2O (R03968, EC 4.2.1.33). Catalysed by 3-isopropylmalate/(R)-2-methylmalate dehydratase large subunit: leuC (ML401_00775), leuC (ML401_18335), leuC (ML401_36865); 3-isopropylmalate/(R)-2-methylmalate dehydratase small subunit: leuD (ML401_00730), leuD (ML401_18330), leuD (ML401_36860). Then: (2R,3S)-3-Isopropylmalate <=> 2-Isopropylmaleate + H2O (R04001, EC 4.2.1.33). Catalysed by 3-isopropylmalate/(R)-2-methylmalate dehydratase large subunit: leuC; 3-isopropylmalate/(R)-2-methylmalate dehydratase small subunit: leuD.
3) (2R,3S)-3-Isopropylmalate <=> 4-Methyl-2-oxopentanoate. Reaction R04426 then R01652.

[Phosphatidylcholine (PC) biosynthesis, PE => PC (module M00091, complete in this genome)]
1) Phosphatidylethanolamine <=> Phosphatidyl-N-methylethanolamine. S-Adenosyl-L-methionine + Phosphatidylethanolamine <=> S-Adenosyl-L-homocysteine + Phosphatidyl-N-methylethanolamine (R02056, EC 2.1.1.17). Catalysed by phosphatidylethanolamine/phosphatidyl-N-methylethanolamine N-methyltransferase: ML401_34575.
2) Phosphatidyl-N-methylethanolamine <=> Phosphatidyl-N-dimethylethanolamine. S-Adenosyl-L-methionine + Phosphatidyl-N-methylethanolamine <=> S-Adenosyl-L-homocysteine + Phosphatidyl-N-dimethylethanolamine (R03424, EC 2.1.1.71). Catalysed by phosphatidylethanolamine/phosphatidyl-N-methylethanolamine N-methyltransferase: ML401_34575.
3) Phosphatidyl-N-dimethylethanolamine <=> Phosphatidylcholine. S-Adenosyl-L-methionine + Phosphatidyl-N-dimethylethanolamine <=> S-Adenosyl-L-homocysteine + Phosphatidylcholine (R01320, EC 2.1.1.71). Catalysed by phosphatidylethanolamine/phosphatidyl-N-methylethanolamine N-methyltransferase: ML401_34575.

[Arginine biosynthesis, ornithine => arginine (module M00844, complete in this genome)]
1) Carbamoyl phosphate + L-Ornithine <=> L-Citrulline. Carbamoyl phosphate + L-Ornithine <=> Orthophosphate + L-Citrulline (R01398, EC 2.1.3.3). Catalysed by ornithine carbamoyltransferase: argF (ML401_32530).
2) L-Citrulline + L-Aspartate <=> N-(L-Arginino)succinate. ATP + L-Citrulline + L-Aspartate <=> AMP + Diphosphate + N-(L-Arginino)succinate (R01954, EC 6.3.4.5). Catalysed by argininosuccinate synthase: argG (ML401_00575).
3) N-(L-Arginino)succinate <=> L-Arginine + Fumarate. N-(L-Arginino)succinate <=> Fumarate + L-Arginine (R01086, EC 4.3.2.1). Catalysed by argininosuccinate lyase: argH (ML401_03420).

[Adenine ribonucleotide biosynthesis, IMP => ADP,ATP (module M00049, complete in this genome)]
1) IMP <=> N6-(1,2-Dicarboxyethyl)-AMP. Reaction R01135.
2) N6-(1,2-Dicarboxyethyl)-AMP <=> AMP. N6-(1,2-Dicarboxyethyl)-AMP <=> Fumarate + AMP (R01083, EC 4.3.2.2). Catalysed by adenylosuccinate lyase: purB.
3) AMP => ADP. Reaction R00127 or R00333.
4) ADP <=> ATP. ATP + NDP <=> ADP + Nucleoside triphosphate (R00331, EC 2.7.4.6). Catalysed by nucleoside-diphosphate kinase: ndk (ML401_18290).

[Polyamine biosynthesis, arginine => ornithine => putrescine (module M00134, complete in this genome)]
1) L-Arginine <=> L-Ornithine. L-Arginine + H2O <=> L-Ornithine + Urea (R00551, EC 3.5.3.1). Catalysed by arginase: rocF (ML401_24655).
2) L-Ornithine <=> Putrescine. L-Ornithine <=> Putrescine + CO2 (R00670, EC 4.1.1.17). Catalysed by ornithine decarboxylase: ML401_03865.

[Glutathione biosynthesis, glutamate => glutathione (module M00118, complete in this genome)]
1) L-Glutamate <=> gamma-L-Glutamyl-L-cysteine. ATP + L-Glutamate + L-Cysteine <=> ADP + Orthophosphate + gamma-L-Glutamyl-L-cysteine (R00894, EC 6.3.2.2). Catalysed by glutamate---cysteine ligase: ML401_02890.
2) gamma-L-Glutamyl-L-cysteine <=> Glutathione. ATP + gamma-L-Glutamyl-L-cysteine + Glycine <=> ADP + Orthophosphate + Glutathione (R00497, EC 6.3.2.3). Catalysed by glutathione synthase: gshB (ML401_34640).

[Proline biosynthesis, glutamate => proline (module M00015, complete in this genome)]
1) L-Glutamate <=> L-Glutamyl 5-phosphate. ATP + L-Glutamate <=> ADP + L-Glutamyl 5-phosphate (R00239, EC 2.7.2.11). Catalysed by glutamate 5-kinase: proB (ML401_01085).
2) L-Glutamyl 5-phosphate <=> L-Glutamate 5-semialdehyde. Reaction R03313.
3) L-Glutamate 5-semialdehyde <=> (S)-1-Pyrroline-5-carboxylate. L-Glutamate 5-semialdehyde <=> (S)-1-Pyrroline-5-carboxylate + H2O (R03314). Non-enzymatic.
4) (S)-1-Pyrroline-5-carboxylate <=> L-Proline. L-Proline + NADP+ <=> (S)-1-Pyrroline-5-carboxylate + NADPH + H+ (R01251, EC 1.5.1.2). Catalysed by pyrroline-5-carboxylate reductase: proC (ML401_04840).

[Assimilatory sulfate reduction, sulfate => H2S (module M00176, complete in this genome)]
1) Sulfate <=> Adenylyl sulfate. ATP + Sulfate <=> Diphosphate + Adenylyl sulfate (R00529, EC 2.7.7.4). Catalysed by bifunctional enzyme CysN/CysC: cysN (ML401_00285), cysC (ML401_30175); sulfate adenylyltransferase subunit 2: cysD (ML401_00290), cysD (ML401_30170).
2) Adenylyl sulfate <=> 3'-Phosphoadenylyl sulfate. ATP + Adenylyl sulfate <=> ADP + 3'-Phosphoadenylyl sulfate (R00509, EC 2.7.1.25). Catalysed by bifunctional enzyme CysN/CysC: cysN, cysC.
3) 3'-Phosphoadenylyl sulfate <=> Sulfite. Reaction R02021.
4) Sulfite <=> Hydrogen sulfide. Reaction R00858 or R00859.

[UDP-Glc biosynthesis, Glc => UDP-Glc (module M00549, complete in this genome)]
1) alpha-D-Glucose <=> alpha-D-Glucose 6-phosphate. ATP + alpha-D-Glucose <=> ADP + alpha-D-Glucose 6-phosphate (R01786, EC 2.7.1.2). Catalysed by glucokinase: glk (ML401_15940).
2) alpha-D-Glucose 6-phosphate <=> D-Glucose 1-phosphate. D-Glucose 1-phosphate <=> alpha-D-Glucose 6-phosphate (R00959, EC 5.4.2.2). Catalysed by phosphoglucomutase: pgm (ML401_07175).
3) D-Glucose 1-phosphate <=> UDP-glucose. Reaction R00289.

[Proline degradation, proline => glutamate (module M00970, complete in this genome)]
1) L-Proline <=> (S)-1-Pyrroline-5-carboxylate. L-Proline + Quinone <=> (S)-1-Pyrroline-5-carboxylate + Hydroquinone (R01253, EC 1.5.5.2). Catalysed by RHH-type transcriptional regulator, proline utilization regulon repressor / proline dehydrogenase / delta 1-pyrroline-5-carboxylate dehydrogenase: putA (ML401_05680).
2) (S)-1-Pyrroline-5-carboxylate <=> L-Glutamate 5-semialdehyde. L-Glutamate 5-semialdehyde <=> (S)-1-Pyrroline-5-carboxylate + H2O (R03314). Non-enzymatic.
3) L-Glutamate 5-semialdehyde <=> L-Glutamate. L-Glutamate 5-semialdehyde + NADP+ + H2O <=> L-Glutamate + NADPH + H+ (R13148, EC 1.2.1.88). Catalysed by RHH-type transcriptional regulator, proline utilization regulon repressor / proline dehydrogenase / delta 1-pyrroline-5-carboxylate dehydrogenase: putA.

[GDP-Man biosynthesis, Fru-6P => GDP-Man (module M01000, complete in this genome)]
1) D-Fructose 6-phosphate <=> D-Mannose 6-phosphate. D-Mannose 6-phosphate <=> D-Fructose 6-phosphate (R00772, EC 5.3.1.8). Catalysed by mannose-1-phosphate guanylyltransferase / mannose-6-phosphate isomerase: ML401_22800.
2) D-Mannose 6-phosphate <=> D-Mannose 1-phosphate. Reaction R01818.
3) D-Mannose 1-phosphate <=> GDP-mannose. GTP + D-Mannose 1-phosphate <=> Diphosphate + GDP-mannose (R00885, EC 2.7.7.13). Catalysed by mannose-1-phosphate guanylyltransferase / mannose-6-phosphate isomerase: ML401_22800.

[Reductive citrate cycle (Arnon-Buchanan cycle) (module M00173, partly present)]
1) Acetyl-CoA <=> Pyruvate. Reaction R01196 or R10866.
2) Pyruvate <=> Phosphoenolpyruvate. ATP + Pyruvate + Orthophosphate <=> AMP + Phosphoenolpyruvate + Diphosphate (R00206, EC 2.7.9.1). Catalysed by pyruvate, orthophosphate dikinase: ppdK (ML401_07960).
3) Phosphoenolpyruvate <=> Oxaloacetate. Orthophosphate + Oxaloacetate <=> H2O + Phosphoenolpyruvate + CO2 (R00345, EC 4.1.1.31). Catalysed by phosphoenolpyruvate carboxylase: ppc (ML401_10120).
4) Oxaloacetate <=> (S)-Malate. Reaction R00342 (mdh), as in step 6 of module M00012.
5) (S)-Malate <=> Fumarate. Reaction R01082 (fumC), as in step 6 of module M00011.
6) Fumarate <=> Succinate. Reaction R02164 (sdhA, sdhC, sdhD), as in step 5 of module M00011.
7) Succinate <=> Succinyl-CoA. Reaction R00405 (sucD, sucC), as in step 4 of module M00011.
8) Succinyl-CoA <=> 2-Oxoglutarate. Reaction R01197.
9) 2-Oxoglutarate <=> Isocitrate. Reaction R00267 (ML401_21910), as in step 3 of module M00010.
10) Isocitrate <=> cis-Aconitate. Reaction R01900 (acnA), as in step 2 of module M00010.
11) cis-Aconitate <=> Citrate. Reaction R01325 (acnA), as in step 2 of module M00010.
12) Citrate <=> (3S)-Citryl-CoA. Reaction R01322.
13) (3S)-Citryl-CoA <=> Oxaloacetate + Acetyl-CoA. Reaction R00354.

[Reductive pentose phosphate cycle (Calvin cycle) (module M00165, partly present)]
1) CO2 + D-Ribulose 1,5-bisphosphate <=> 3-Phospho-D-glycerate. D-Ribulose 1,5-bisphosphate + CO2 + H2O <=> 2 3-Phospho-D-glycerate (R00024, EC 4.1.1.39). Catalysed by ribulose-bisphosphate carboxylase small chain: ML401_08220.
2) 3-Phospho-D-glycerate <=> 3-Phospho-D-glyceroyl phosphate. Reaction R01512.
3) 3-Phospho-D-glyceroyl phosphate <=> D-Glyceraldehyde 3-phosphate. Reaction R01061 (gap), as in step 5 of module M00003.
4) D-Glyceraldehyde 3-phosphate <=> Glycerone phosphate. Reaction R01015 (tpiA), as in step 6 of module M00003.
5) D-Glyceraldehyde 3-phosphate + Glycerone phosphate <=> D-Fructose 1,6-bisphosphate. Reaction R01068 (fba), as in step 7 of module M00003.
6) D-Fructose 1,6-bisphosphate <=> D-Fructose 6-phosphate. Reaction R00762 (glpX), as in step 8 of module M00003.
7) D-Fructose 6-phosphate + D-Glyceraldehyde 3-phosphate <=> D-Erythrose 4-phosphate + D-Xylulose 5-phosphate. Reaction R01067.
8) D-Erythrose 4-phosphate + Glycerone phosphate <=> Sedoheptulose 1,7-bisphosphate. Sedoheptulose 1,7-bisphosphate <=> Glycerone phosphate + D-Erythrose 4-phosphate (R01829, EC 4.1.2.13). Catalysed by fructose-bisphosphate aldolase, class II: fba.
9) From the product of step 7: D-Erythrose 4-phosphate + D-Fructose 6-phosphate <=> Sedoheptulose 7-phosphate + D-Glyceraldehyde 3-phosphate. Reaction R08575.
10) From the product of step 8: Sedoheptulose 1,7-bisphosphate <=> Sedoheptulose 7-phosphate. Sedoheptulose 1,7-bisphosphate + H2O <=> Sedoheptulose 7-phosphate + Orthophosphate (R01845, EC 3.1.3.11, 3.1.3.37). Catalysed by fructose-1,6-bisphosphatase II / sedoheptulose-1,7-bisphosphatase: glpX.
11) Sedoheptulose 7-phosphate + D-Glyceraldehyde 3-phosphate <=> D-Ribose 5-phosphate + D-Xylulose 5-phosphate. Reaction R01641.
12) D-Ribose 5-phosphate <=> D-Ribulose 5-phosphate (R01056, EC 5.3.1.6). Catalysed by ribose 5-phosphate isomerase A: rpiA (ML401_12125).
13) From the product of step 11: D-Xylulose 5-phosphate <=> D-Ribulose 5-phosphate. D-Ribulose 5-phosphate <=> D-Xylulose 5-phosphate (R01529, EC 5.1.3.1). Catalysed by ribulose-phosphate 3-epimerase: rpe (ML401_08230), rpe (ML401_21605).
14) D-Ribulose 5-phosphate <=> D-Ribulose 1,5-bisphosphate. Reaction R01523.

[Heme biosynthesis, plants and bacteria, glutamate => heme (module M00121, partly present)]
1) L-Glutamate <=> L-Glutamyl-tRNA(Glu). tRNA(Glu) + L-Glutamate + ATP <=> L-Glutamyl-tRNA(Glu) + Diphosphate + AMP (R05578, EC 6.1.1.17). Catalysed by glutamyl-tRNA synthetase: gltX (ML401_14845).
2) L-Glutamyl-tRNA(Glu) <=> (S)-4-Amino-5-oxopentanoate. Reaction R04109.
3) (S)-4-Amino-5-oxopentanoate <=> 5-Aminolevulinate. Reaction R02272.
4) 5-Aminolevulinate <=> Porphobilinogen. 2 5-Aminolevulinate <=> Porphobilinogen + 2 H2O (R00036, EC 4.2.1.24). Catalysed by porphobilinogen synthase: hemB (ML401_13915).
5) Porphobilinogen <=> Hydroxymethylbilane. 4 Porphobilinogen + H2O <=> Hydroxymethylbilane + 4 Ammonia (R00084, EC 2.5.1.61). Catalysed by hydroxymethylbilane synthase: hemC (ML401_07220).
6) Hydroxymethylbilane <=> Uroporphyrinogen III. Reaction R03165.
7) Uroporphyrinogen III <=> Coproporphyrinogen III. Uroporphyrinogen III <=> Coproporphyrinogen III + 4 CO2 (R03197, EC 4.1.1.37). Catalysed by uroporphyrinogen decarboxylase: hemE (ML401_07225).
8) Coproporphyrinogen III <=> Protoporphyrinogen IX. Coproporphyrinogen III + Oxygen <=> Protoporphyrinogen IX + 2 CO2 + 2 H2O (R03220, EC 1.3.3.3). Catalysed by coproporphyrinogen III oxidase: hemF (ML401_07665). Alternatively: Coproporphyrinogen III + 2 S-Adenosyl-L-methionine <=> Protoporphyrinogen IX + 2 CO2 + 2 L-Methionine + 2 5'-Deoxyadenosine (R06895, EC 1.3.98.3). Catalysed by oxygen-independent coproporphyrinogen III oxidase: hemN (ML401_29275).
9) Protoporphyrinogen IX <=> Protoporphyrin. Protoporphyrinogen IX + 3 Acceptor <=> Protoporphyrin + 3 Reduced acceptor (R12605, EC 1.3.99.-). Catalysed by protoporphyrinogen IX oxidase: hemJ (ML401_00005).
10) Protoporphyrin <=> Heme. Protoporphyrin + Fe2+ <=> Heme + 2 H+ (R00310, EC 4.98.1.1). Catalysed by protoporphyrin/coproporphyrin ferrochelatase: hemH (ML401_03895).

[Cobalamin biosynthesis, aerobic, uroporphyrinogen III => precorrin 2 => cobyrinate a,c-diamide (module M00925, partly present)]
1) Uroporphyrinogen III <=> Precorrin 2. 2 S-Adenosyl-L-methionine + Uroporphyrinogen III <=> 2 S-Adenosyl-L-homocysteine + Precorrin 2 (R03194, EC 2.1.1.107). Catalysed by uroporphyrin-III C-methyltransferase: cobA (ML401_11720), cobA (ML401_11955).
2) Precorrin 2 <=> Precorrin 3A. S-Adenosyl-L-methionine + Precorrin 2 <=> S-Adenosyl-L-homocysteine + Precorrin 3A + H+ (R03948, EC 2.1.1.130). Catalysed by precorrin-2/cobalt-factor-2 C20-methyltransferase: ML401_11685.
3) Precorrin 3A <=> Precorrin 3B. Precorrin 3A + Oxygen + NADH + H+ <=> Precorrin 3B + NAD+ + H2O (R05217, EC 1.14.13.83). Catalysed by precorrin-3B synthase: cobG (ML401_11675).
4) Precorrin 3B <=> Precorrin 4. S-Adenosyl-L-methionine + Precorrin 3B <=> S-Adenosyl-L-homocysteine + Precorrin 4 (R05180, EC 2.1.1.131). Catalysed by precorrin-3B C17-methyltransferase / cobalt-factor III methyltransferase: cobJ (ML401_11690).
5) Precorrin 4 <=> Precorrin 5. S-Adenosyl-L-methionine + Precorrin 4 <=> S-Adenosyl-L-homocysteine + Precorrin 5 (R05181, EC 2.1.1.133). Catalysed by precorrin-4/cobalt-precorrin-4 C11-methyltransferase: cobM (ML401_11710).
6) Precorrin 5 <=> Precorrin 6X. Precorrin 6X + Acetate + S-Adenosyl-L-homocysteine <=> Precorrin 5 + S-Adenosyl-L-methionine + H2O (R05219, EC 2.1.1.152). Catalysed by precorrin-6A synthase: cobF (ML401_11730).
7) Precorrin 6X <=> Precorrin 6Y. Reaction R05150.
8) Precorrin 6Y <=> Precorrin 8X. 2 S-Adenosyl-L-methionine + Precorrin 6Y <=> 2 S-Adenosyl-L-homocysteine + Precorrin 8X + CO2 (R05149, EC 2.1.1.132). Catalysed by precorrin-6B C5,15-methyltransferase / cobalt-precorrin-6B C5,C15-methyltransferase: cbiE (ML401_11700).
9) Precorrin 8X <=> Hydrogenobyrinate. Reaction R05177.
10) Hydrogenobyrinate <=> Hydrogenobyrinate a,c diamide. Reaction R05224.
11) Hydrogenobyrinate a,c diamide <=> Cob(II)yrinate a,c diamide. Hydrogenobyrinate a,c diamide + Cobalt ion + ATP + H2O <=> Cob(II)yrinate a,c diamide + Orthophosphate + ADP + H+ (R05227, EC 6.6.1.2). Catalysed by cobaltochelatase CobN: cobN (ML401_11670); cobaltochelatase CobS: cobS (ML401_02180); cobaltochelatase CobT: cobT (ML401_02185).

[Formaldehyde assimilation, serine pathway (module M00346, partly present)]
1) Glycine <=> L-Serine. 5,10-Methylenetetrahydrofolate + Glycine + H2O <=> Tetrahydrofolate + L-Serine (R00945, EC 2.1.2.1). Catalysed by glycine hydroxymethyltransferase: glyA (ML401_13940).
2) L-Serine <=> Hydroxypyruvate. L-Serine + Glyoxylate <=> Hydroxypyruvate + Glycine (R00588, EC 2.6.1.45). Catalysed by alanine-glyoxylate transaminase / serine-glyoxylate transaminase / serine-pyruvate transaminase: ML401_23230, ML401_23240.
3) Hydroxypyruvate <=> D-Glycerate. Reaction R01388.
4) D-Glycerate <=> 2-Phospho-D-glycerate. Reaction R08572.
5) 2-Phospho-D-glycerate <=> Phosphoenolpyruvate. Reaction R00658 (eno), as in step 2 of module M00003.
6) Phosphoenolpyruvate <=> Oxaloacetate. Reaction R00345 (ppc), as in step 3 of module M00173.
7) Oxaloacetate <=> (S)-Malate. Reaction R00342 (mdh), as in step 6 of module M00012.
8) (S)-Malate <=> L-Malyl-CoA. Reaction R01256.
9) L-Malyl-CoA <=> Glyoxylate. Reaction R00473 (ML401_05185), as in step 5 of module M00012.
10) Glyoxylate <=> Glycine. Reaction R00588 (ML401_23230, ML401_23240), as in step 2 of module M00346.

[KDO2-lipid A biosynthesis, Raetz pathway, LpxL-LpxM type (module M00060, partly present)]
1) UDP-N-acetyl-alpha-D-glucosamine <=> UDP-3-O-(3-hydroxytetradecanoyl)-N-acetylglucosamine. (3R)-3-Hydroxytetradecanoyl-[acyl-carrier protein] + UDP-N-acetyl-alpha-D-glucosamine <=> Acyl-carrier protein + UDP-3-O-(3-hydroxytetradecanoyl)-N-acetylglucosamine (R04567, EC 2.3.1.129). Catalysed by UDP-N-acetylglucosamine acyltransferase: lpxA (ML401_14790).
2) UDP-3-O-(3-hydroxytetradecanoyl)-N-acetylglucosamine <=> UDP-3-O-(3-hydroxytetradecanoyl)-D-glucosamine. UDP-3-O-(3-hydroxytetradecanoyl)-N-acetylglucosamine + H2O <=> UDP-3-O-(3-hydroxytetradecanoyl)-D-glucosamine + Acetate (R04587, EC 3.5.1.108). Catalysed by UDP-3-O-[3-hydroxymyristoyl] N-acetylglucosamine deacetylase: lpxC (ML401_26895).
3) UDP-3-O-(3-hydroxytetradecanoyl)-D-glucosamine <=> UDP-2,3-bis(3-hydroxytetradecanoyl)glucosamine. UDP-3-O-(3-hydroxytetradecanoyl)-D-glucosamine + (3R)-3-Hydroxytetradecanoyl-[acyl-carrier protein] <=> UDP-2,3-bis(3-hydroxytetradecanoyl)glucosamine + Acyl-carrier protein (R04550, EC 2.3.1.191). Catalysed by UDP-3-O-[3-hydroxymyristoyl] glucosamine N-acyltransferase: lpxD (ML401_14775).
